One subsystem of EMBL GEMs Prevotella shahii DSM 15611 JCM 12083, a genome-scale metabolic model of Prevotella shahii DSM 15611 JCM 12083: 5 reactions and 2 genes.
The model file names no subsystems; reactions are grouped by the subsystem or pathway that their identifiers have in BiGG, VMH, KEGG or MetaCyc, so a group may be only a fragment of its pathway.

1. FORGLUIH, EC 3.5.3.13
   2 H+ + H2O + N-Formimidoyl-L-glutamate → Ammonia + N-Formyl-L-glutamate  (cytosol)

2. N-Formyl-L-glutamate amidohydrolase, EC 3.5.1.68
   H2O + N-Formyl-L-glutamate → Formate + L-Glutamate + 2 H+  (cytosol)

3. Histidase r, EC 4.3.1.3
   L-Histidine → Ammonium + Urocanate  (cytosol)
   Genes: WP_025816052.1

4. Urocanase, EC 4.2.1.49
   H2O + Urocanate → 4-Imidazolone-5-propanoate  (cytosol)

5. Phosphoribosylpyrophosphate synthetase, EC 2.7.6.1
   ATP + Alpha-D-Ribose 5-phosphate ⇌ AMP + H+ + 5-Phospho-alpha-D-ribose 1-diphosphate  (cytosol)
   Genes: QME03_RS07015

Subsystem: Histidine metabolism